Cardiolipin Biosynthesis CL(i-13:0/a-25:0/i-24:0/a-13:0) (SMP0056868, PW057789)

Organism: Homo sapiens
Category: Disease

Summary:
Cardiolipin (CL) is an important component of the inner mitochondrial membrane where it constitutes about 20% of the total lipid composition. It is essential for the optimal function of numerous enzymes that are involved in mitochondrial energy metabolism. (Wikipedia) Cardiolipin biosynthesis occurs mainly in the mitochondria, but there also exists an alternative synthesis route for CDP-diacylglycerol that takes place in the endoplasmic reticulum. This second route may supplement this pathway. All membrane-localized enzymes are coloured dark green in the image. First, dihydroxyacetone phosphate (or glycerone phosphate) from glycolysis is used by the cytosolic enzyme glycerol-3-phosphate dehydrogenase [NAD(+)] to synthesize sn-glycerol 3-phosphate. Second, the mitochondrial outer membrane enzyme glycerol-3-phosphate acyltransferase esterifies an acyl-group to the sn-1 position of sn-glycerol 3-phosphate to form 1-acyl-sn-glycerol 3-phosphate (lysophosphatidic acid or LPA). Third, the enzyme 1-acyl-sn-glycerol-3-phosphate acyltransferase converts LPA into phosphatidic acid (PA or 1,2-diacyl-sn-glycerol 3-phosphate) by esterifying an acyl-group to the sn-2 position of the glycerol backbone. PA is then transferred to the inner mitochondrial membrane to continue cardiolipin synthesis. Fourth, magnesium-dependent phosphatidate cytidylyltransferase catalyzes the conversion of PA into CDP-diacylglycerol. Fifth, CDP-diacylglycerol--glycerol-3-phosphate 3-phosphatidyltransferase synthesizes phosphatidylglycerophosphate (PGP). Sixth, phosphatidylglycerophosphatase and protein-tyrosine phosphatase dephosphorylates PGP to form phosphatidylglycerol (PG). Last, cardiolipin synthase catalyzes the synthesis of cardiolipin by transferring a phosphatidyl group from a second CDP-diacylglycerol to PG. It requires a divalent metal cation cofactor. Newly synthesized cardiolipins undergo remodeling, a process carried out by the enzyme tafazzin. A mutated tafazzin gene disrupts this post-synthetic remodeling and causes Barth syndrome (BTHS), an X-linked human disease (PMID: 16973164). BTHS patients seem to lack acyl specificity and consequently, many potential cardiolipin species can exist (PMID: 16226238).

Reactions:
1. NADH + Dihydroxyacetone phosphate + Hydrogen Ion => NAD + Glycerol 3-phosphate; enzyme: Glycerol-3-phosphate dehydrogenase [NAD(+)], cytoplasmic (GPD1)
2. Isotridecanoyl-CoA + Glycerol 3-phosphate => Coenzyme A + LPA(i-13:0/0:0); enzyme: Glycerol-3-phosphate acyltransferase 1, mitochondrial (GPAM)
3. LPA(i-13:0/0:0) + Anteisopentacosanoyl-CoA => Coenzyme A + PA(i-13:0/a-25:0); enzyme: 1-acyl-sn-glycerol-3-phosphate acyltransferase epsilon (AGPAT5)
4. Cytidine triphosphate + PA(i-13:0/a-25:0) => CDP-DG(i-13:0/a-25:0) + Pyrophosphate; enzyme: Phosphatidate cytidylyltransferase 2 (CDS2); EC 2.7.7.41
5. CDP-DG(i-13:0/a-25:0) + Glycerol 3-phosphate => Cytidine monophosphate + PGP(i-13:0/a-25:0); enzyme: CDP-diacylglycerol--glycerol-3-phosphate 3-phosphatidyltransferase, mitochondrial (PGS1); EC 2.7.8.5
6. Water + PGP(i-13:0/a-25:0) => PG(i-13:0/a-25:0) + Phosphate; enzyme: Phosphatidylglycerophosphatase and protein-tyrosine phosphatase 1 (PTPMT1)
7. CDP-DG(i-24:0/a-13:0) + PG(i-13:0/a-25:0) => Cytidine monophosphate + CL(i-13:0/a-25:0/i-24:0/a-13:0); enzyme: Cardiolipin synthase (CRLS1)

Linked pathways:
Glycolysis via Dihydroxyacetone phosphate

Proteins:
Phosphatidate cytidylyltransferase 2 (CDS2, O95674); Cardiolipin synthase (CRLS1, Q9UJA2); CDP-diacylglycerol--glycerol-3-phosphate 3-phosphatidyltransferase, mitochondrial (PGS1, Q32NB8); Glycerol-3-phosphate acyltransferase 1, mitochondrial (GPAM, Q9HCL2); Glycerol-3-phosphate dehydrogenase [NAD(+)], cytoplasmic (GPD1, P21695); Phosphatidylglycerophosphatase and protein-tyrosine phosphatase 1 (PTPMT1, Q8WUK0); 1-acyl-sn-glycerol-3-phosphate acyltransferase epsilon (AGPAT5, Q9NUQ2)

Metabolites:
Anteisopentacosanoyl-CoA; CDP-DG(i-13:0/a-25:0); CDP-DG(i-24:0/a-13:0); CL(i-13:0/a-25:0/i-24:0/a-13:0); Coenzyme A; Cytidine monophosphate; Cytidine triphosphate; Dihydroxyacetone phosphate; Glycerol 3-phosphate; Hydrogen Ion; Isotridecanoyl-CoA; LPA(i-13:0/0:0); NAD; NADH; PA(i-13:0/a-25:0); PG(i-13:0/a-25:0); PGP(i-13:0/a-25:0); Phosphate; Pyrophosphate; Water

References:
PMID 16678169, PMID 21173190, PMID 22409430, PMID 18238778, PMID 16460752, PMID 24549054, PMID 7772607, PMID 14702039, PMID 17974005